One subsystem of modelKMX_BGL (edkerk/pcSecYeastSpecies), a genome-scale metabolic model of an organism or community that the file does not name: 21465 reactions and 269 genes (part 7 of 97).
The model file names no subsystems; reactions are grouped by the subsystem or pathway that their identifiers have in BiGG, VMH, KEGG or MetaCyc, so a group may be only a fragment of its pathway.

850. KLMA 10782 OG M1 cycle accumulation sec acc kar2p complex
   80 H2O[endoplasmic reticulum] + 80 ATP [endoplasmic reticulum] + KLMA_10782_OG_M1_misf2 [endoplasmic reticulum] => 80 H+[endoplasmic reticulum] + 80 phosphate [endoplasmic reticulum] + 80 ADP [endoplasmic reticulum] + KLMA_10782_OG_M1_misfolding_acc [endoplasmic reticulum]

851. KLMA_10782_OG_M1_COPII_TransM_ERGL1B_sec_Sec12p_Sar1p_Sec23p_Sec24p_Bet1p_Bos1p_complex Pre budding complex forming for soluble proteins
   H2O[endoplasmic reticulum] + GTP [endoplasmic reticulum] + KLMA_10782_OG_M1 [endoplasmic reticulum] => H+[endoplasmic reticulum] + GDP [endoplasmic reticulum] + phosphate [endoplasmic reticulum] + KLMA_10782_OG_M1_COP_coated [endoplasmic reticulum]

852. KLMA_10782_OG_M1_COPII_common_ERGLA_Sec12p_Sar1p_Sec23p_Sec24p_Erv29p COPII formation
   KLMA_10782_OG_M1_COP_coated [endoplasmic reticulum] => KLMA 10782 OG M1 COP coated [cytoplasm]

853. KLMA_10782_OG_M1_COPII_common_ERGLA_Ypt1p_Uso1p_bug1p_Bet3p_Bet5p_Trs20p_Trs23p_Trs31p_Trs33p COPII fusion
   H2O [cytoplasm] + GTP [cytoplasm] + KLMA 10782 OG M1 COP coated [cytoplasm] => H+ [cytoplasm] + phosphate [cytoplasm] + GDP [cytoplasm] + KLMA 10782 OG M1[Golgi] [Golgi]

854. KLMA_10787_DSB_PDI_BIP_NEFS_complex Formation of folding complex with Kar2ATP and disulfide bond formation
   11.725 H2O[endoplasmic reticulum] + 11.725 ATP [endoplasmic reticulum] + KLMA_10787 [endoplasmic reticulum] => 11.725 H+[endoplasmic reticulum] + 11.725 phosphate [endoplasmic reticulum] + 11.725 ADP [endoplasmic reticulum] + KLMA_10787_Kar2ATPcplx [endoplasmic reticulum]

855. KLMA 10788 ERAD misfold sec Kar2p complex
   11 H2O[endoplasmic reticulum] + 11 ATP [endoplasmic reticulum] + KLMA_10788 [endoplasmic reticulum] => 11 H+[endoplasmic reticulum] + 11 phosphate [endoplasmic reticulum] + 11 ADP [endoplasmic reticulum] + KLMA_10788_misf [endoplasmic reticulum]

856. KLMA 10788 cycle accumulation sec acc kar2p complex
   110 H2O[endoplasmic reticulum] + 110 ATP [endoplasmic reticulum] + KLMA_10788_misf2 [endoplasmic reticulum] => 110 H+[endoplasmic reticulum] + 110 phosphate [endoplasmic reticulum] + 110 ADP [endoplasmic reticulum] + KLMA_10788_misfolding_acc [endoplasmic reticulum]

857. KLMA_10788_COPII_TransM_ERGL1B_sec_Sec12p_Sar1p_Sec23p_Sec24p_Bet1p_Bos1p_complex Pre budding complex forming for soluble proteins
   H2O[endoplasmic reticulum] + GTP [endoplasmic reticulum] + KLMA_10788 [endoplasmic reticulum] => H+[endoplasmic reticulum] + GDP [endoplasmic reticulum] + phosphate [endoplasmic reticulum] + KLMA_10788_COP_coated [endoplasmic reticulum]

858. KLMA_10788_COPII_common_ERGLA_Sec12p_Sar1p_Sec23p_Sec24p_Erv29p COPII formation
   KLMA_10788_COP_coated [endoplasmic reticulum] => KLMA 10788 COP coated [cytoplasm]

859. KLMA_10788_COPII_common_ERGLA_Ypt1p_Uso1p_bug1p_Bet3p_Bet5p_Trs20p_Trs23p_Trs31p_Trs33p COPII fusion
   H2O [cytoplasm] + GTP [cytoplasm] + KLMA 10788 COP coated [cytoplasm] => H+ [cytoplasm] + phosphate [cytoplasm] + GDP [cytoplasm] + KLMA_10788[Golgi] [Golgi]

860. KLMA 10789 ERAD misfold sec Kar2p complex
   15 H2O[endoplasmic reticulum] + 15 ATP [endoplasmic reticulum] + KLMA_10789 [endoplasmic reticulum] => 15 H+[endoplasmic reticulum] + 15 phosphate [endoplasmic reticulum] + 15 ADP [endoplasmic reticulum] + KLMA_10789_misf [endoplasmic reticulum]

861. KLMA 10789 cycle accumulation sec acc kar2p complex
   150 H2O[endoplasmic reticulum] + 150 ATP [endoplasmic reticulum] + KLMA_10789_misf2 [endoplasmic reticulum] => 150 H+[endoplasmic reticulum] + 150 phosphate [endoplasmic reticulum] + 150 ADP [endoplasmic reticulum] + KLMA_10789_misfolding_acc [endoplasmic reticulum]

862. KLMA_10789_COPII_TransM_ERGL1B_sec_Sec12p_Sar1p_Sec23p_Sec24p_Bet1p_Bos1p_complex Pre budding complex forming for soluble proteins
   H2O[endoplasmic reticulum] + GTP [endoplasmic reticulum] + KLMA_10789 [endoplasmic reticulum] => H+[endoplasmic reticulum] + GDP [endoplasmic reticulum] + phosphate [endoplasmic reticulum] + KLMA_10789_COP_coated [endoplasmic reticulum]

863. KLMA_10789_COPII_common_ERGLA_Sec12p_Sar1p_Sec23p_Sec24p_Erv29p COPII formation
   KLMA_10789_COP_coated [endoplasmic reticulum] => KLMA 10789 COP coated [cytoplasm]

864. KLMA_10789_COPII_common_ERGLA_Ypt1p_Uso1p_bug1p_Bet3p_Bet5p_Trs20p_Trs23p_Trs31p_Trs33p COPII fusion
   H2O [cytoplasm] + GTP [cytoplasm] + KLMA 10789 COP coated [cytoplasm] => H+ [cytoplasm] + phosphate [cytoplasm] + GDP [cytoplasm] + KLMA_10789[Golgi] [Golgi]

865. KLMA_10811_M9_ER demanosylation_s_ERAD3A_sec_Mns1p_complex
   3 H2O[endoplasmic reticulum] + KLMA_10811_M9_misf_G1 [endoplasmic reticulum] => 3 D-mannose [endoplasmic reticulum] + KLMA_10811_M9_misf_G2 [endoplasmic reticulum]

866. KLMA_10811_M9_ERNG_FL_NG_Htm1p_Pdi1P complex ER demanosylation
   3 H2O[endoplasmic reticulum] + KLMA_10811_M9_misf_G2 [endoplasmic reticulum] => 3 D-mannose [endoplasmic reticulum] + KLMA_10811_M9_misf_G3 [endoplasmic reticulum]

867. KLMA 10811 M9 cycle accumulation sec acc kar2p complex
   50 H2O[endoplasmic reticulum] + 50 ATP [endoplasmic reticulum] + KLMA_10811_M9_misf2 [endoplasmic reticulum] => 50 H+[endoplasmic reticulum] + 50 phosphate [endoplasmic reticulum] + 50 ADP [endoplasmic reticulum] + KLMA_10811_M9_misfolding_acc [endoplasmic reticulum]

868. KLMA_10831_M9_ER demanosylation_s_ERAD3A_sec_Mns1p_complex
   5 H2O[endoplasmic reticulum] + KLMA_10831_M9_misf_G1 [endoplasmic reticulum] => 5 D-mannose [endoplasmic reticulum] + KLMA_10831_M9_misf_G2 [endoplasmic reticulum]

869. KLMA_10831_M9_ERNG_FL_NG_Htm1p_Pdi1P complex ER demanosylation
   5 H2O[endoplasmic reticulum] + KLMA_10831_M9_misf_G2 [endoplasmic reticulum] => 5 D-mannose [endoplasmic reticulum] + KLMA_10831_M9_misf_G3 [endoplasmic reticulum]

870. KLMA 10831 M9 cycle accumulation sec acc kar2p complex
   140 H2O[endoplasmic reticulum] + 140 ATP [endoplasmic reticulum] + KLMA_10831_M9_misf2 [endoplasmic reticulum] => 140 H+[endoplasmic reticulum] + 140 phosphate [endoplasmic reticulum] + 140 ADP [endoplasmic reticulum] + KLMA_10831_M9_misfolding_acc [endoplasmic reticulum]

871. KLMA_10834_DSB_PDI_BIP_NEFS_complex Formation of folding complex with Kar2ATP and disulfide bond formation
   12.05 H2O[endoplasmic reticulum] + 12.05 ATP [endoplasmic reticulum] + KLMA_10834 [endoplasmic reticulum] => 12.05 H+[endoplasmic reticulum] + 12.05 phosphate [endoplasmic reticulum] + 12.05 ADP [endoplasmic reticulum] + KLMA_10834_Kar2ATPcplx [endoplasmic reticulum]

872. KLMA 10836 ERAD misfold sec Kar2p complex
   13 H2O[endoplasmic reticulum] + 13 ATP [endoplasmic reticulum] + KLMA_10836 [endoplasmic reticulum] => 13 H+[endoplasmic reticulum] + 13 phosphate [endoplasmic reticulum] + 13 ADP [endoplasmic reticulum] + KLMA_10836_misf [endoplasmic reticulum]

873. KLMA 10836 cycle accumulation sec acc kar2p complex
   130 H2O[endoplasmic reticulum] + 130 ATP [endoplasmic reticulum] + KLMA_10836_misf2 [endoplasmic reticulum] => 130 H+[endoplasmic reticulum] + 130 phosphate [endoplasmic reticulum] + 130 ADP [endoplasmic reticulum] + KLMA_10836_misfolding_acc [endoplasmic reticulum]

874. KLMA_10836_COPII_TransM_ERGL1B_sec_Sec12p_Sar1p_Sec23p_Sec24p_Bet1p_Bos1p_complex Pre budding complex forming for soluble proteins
   H2O[endoplasmic reticulum] + GTP [endoplasmic reticulum] + KLMA_10836 [endoplasmic reticulum] => H+[endoplasmic reticulum] + GDP [endoplasmic reticulum] + phosphate [endoplasmic reticulum] + KLMA_10836_COP_coated [endoplasmic reticulum]

875. KLMA_10836_COPII_common_ERGLA_Sec12p_Sar1p_Sec23p_Sec24p_Erv29p COPII formation
   KLMA_10836_COP_coated [endoplasmic reticulum] => KLMA 10836 COP coated [cytoplasm]

876. KLMA_10836_COPII_common_ERGLA_Ypt1p_Uso1p_bug1p_Bet3p_Bet5p_Trs20p_Trs23p_Trs31p_Trs33p COPII fusion
   H2O [cytoplasm] + GTP [cytoplasm] + KLMA 10836 COP coated [cytoplasm] => H+ [cytoplasm] + phosphate [cytoplasm] + GDP [cytoplasm] + KLMA_10836[Golgi] [Golgi]

877. KLMA 20004 ERAD misfold sec Kar2p complex
   20 H2O[endoplasmic reticulum] + 20 ATP [endoplasmic reticulum] + KLMA_20004 [endoplasmic reticulum] => 20 H+[endoplasmic reticulum] + 20 phosphate [endoplasmic reticulum] + 20 ADP [endoplasmic reticulum] + KLMA_20004_misf [endoplasmic reticulum]

878. KLMA 20004 cycle accumulation sec acc kar2p complex
   200 H2O[endoplasmic reticulum] + 200 ATP [endoplasmic reticulum] + KLMA_20004_misf2 [endoplasmic reticulum] => 200 H+[endoplasmic reticulum] + 200 phosphate [endoplasmic reticulum] + 200 ADP [endoplasmic reticulum] + KLMA_20004_misfolding_acc [endoplasmic reticulum]

879. KLMA_20004_COPII_TransM_ERGL1B_sec_Sec12p_Sar1p_Sec23p_Sec24p_Bet1p_Bos1p_complex Pre budding complex forming for soluble proteins
   H2O[endoplasmic reticulum] + GTP [endoplasmic reticulum] + KLMA_20004 [endoplasmic reticulum] => H+[endoplasmic reticulum] + GDP [endoplasmic reticulum] + phosphate [endoplasmic reticulum] + KLMA_20004_COP_coated [endoplasmic reticulum]

880. KLMA_20004_COPII_common_ERGLA_Sec12p_Sar1p_Sec23p_Sec24p_Erv29p COPII formation
   KLMA_20004_COP_coated [endoplasmic reticulum] => KLMA 20004 COP coated [cytoplasm]

881. KLMA_20004_COPII_common_ERGLA_Ypt1p_Uso1p_bug1p_Bet3p_Bet5p_Trs20p_Trs23p_Trs31p_Trs33p COPII fusion
   H2O [cytoplasm] + GTP [cytoplasm] + KLMA 20004 COP coated [cytoplasm] => H+ [cytoplasm] + phosphate [cytoplasm] + GDP [cytoplasm] + KLMA_20004[Golgi] [Golgi]

882. KLMA_20008_OG_M1_M9_ER demanosylation_s_ERAD3A_sec_Mns1p_complex
   3 H2O[endoplasmic reticulum] + KLMA_20008_OG_M1_M9_misf_G1 [endoplasmic reticulum] => 3 D-mannose [endoplasmic reticulum] + KLMA_20008_OG_M1_M9_misf_G2 [endoplasmic reticulum]

883. KLMA_20008_OG_M1_M9_ERNG_FL_NG_Htm1p_Pdi1P complex ER demanosylation
   3 H2O[endoplasmic reticulum] + KLMA_20008_OG_M1_M9_misf_G2 [endoplasmic reticulum] => 3 D-mannose [endoplasmic reticulum] + KLMA_20008_OG_M1_M9_misf_G3 [endoplasmic reticulum]

884. KLMA 20008 OG M1 M9 cycle accumulation sec acc kar2p complex
   180 H2O[endoplasmic reticulum] + 180 ATP [endoplasmic reticulum] + KLMA_20008_OG_M1_M9_misf2 [endoplasmic reticulum] => 180 H+[endoplasmic reticulum] + 180 phosphate [endoplasmic reticulum] + 180 ADP [endoplasmic reticulum] + KLMA_20008_OG_M1_M9_misfolding_acc [endoplasmic reticulum]

885. KLMA 20009 ERAD misfold sec Kar2p complex
   7 H2O[endoplasmic reticulum] + 7 ATP [endoplasmic reticulum] + KLMA_20009 [endoplasmic reticulum] => 7 H+[endoplasmic reticulum] + 7 phosphate [endoplasmic reticulum] + 7 ADP [endoplasmic reticulum] + KLMA_20009_misf [endoplasmic reticulum]

886. KLMA 20009 cycle accumulation sec acc kar2p complex
   70 H2O[endoplasmic reticulum] + 70 ATP [endoplasmic reticulum] + KLMA_20009_misf2 [endoplasmic reticulum] => 70 H+[endoplasmic reticulum] + 70 phosphate [endoplasmic reticulum] + 70 ADP [endoplasmic reticulum] + KLMA_20009_misfolding_acc [endoplasmic reticulum]

887. KLMA_20009_COPII_TransM_ERGL1B_sec_Sec12p_Sar1p_Sec23p_Sec24p_Bet1p_Bos1p_complex Pre budding complex forming for soluble proteins
   H2O[endoplasmic reticulum] + GTP [endoplasmic reticulum] + KLMA_20009 [endoplasmic reticulum] => H+[endoplasmic reticulum] + GDP [endoplasmic reticulum] + phosphate [endoplasmic reticulum] + KLMA_20009_COP_coated [endoplasmic reticulum]

888. KLMA_20009_COPII_common_ERGLA_Sec12p_Sar1p_Sec23p_Sec24p_Erv29p COPII formation
   KLMA_20009_COP_coated [endoplasmic reticulum] => KLMA 20009 COP coated [cytoplasm]

889. KLMA_20009_COPII_common_ERGLA_Ypt1p_Uso1p_bug1p_Bet3p_Bet5p_Trs20p_Trs23p_Trs31p_Trs33p COPII fusion
   H2O [cytoplasm] + GTP [cytoplasm] + KLMA 20009 COP coated [cytoplasm] => H+ [cytoplasm] + phosphate [cytoplasm] + GDP [cytoplasm] + KLMA_20009[Golgi] [Golgi]

890. KLMA 20033 ERAD misfold sec Kar2p complex
   12 H2O[endoplasmic reticulum] + 12 ATP [endoplasmic reticulum] + KLMA_20033 [endoplasmic reticulum] => 12 H+[endoplasmic reticulum] + 12 phosphate [endoplasmic reticulum] + 12 ADP [endoplasmic reticulum] + KLMA_20033_misf [endoplasmic reticulum]

891. KLMA 20033 cycle accumulation sec acc kar2p complex
   120 H2O[endoplasmic reticulum] + 120 ATP [endoplasmic reticulum] + KLMA_20033_misf2 [endoplasmic reticulum] => 120 H+[endoplasmic reticulum] + 120 phosphate [endoplasmic reticulum] + 120 ADP [endoplasmic reticulum] + KLMA_20033_misfolding_acc [endoplasmic reticulum]

892. KLMA_20033_COPII_TransM_ERGL1B_sec_Sec12p_Sar1p_Sec23p_Sec24p_Bet1p_Bos1p_complex Pre budding complex forming for soluble proteins
   H2O[endoplasmic reticulum] + GTP [endoplasmic reticulum] + KLMA_20033 [endoplasmic reticulum] => H+[endoplasmic reticulum] + GDP [endoplasmic reticulum] + phosphate [endoplasmic reticulum] + KLMA_20033_COP_coated [endoplasmic reticulum]

893. KLMA_20033_COPII_common_ERGLA_Sec12p_Sar1p_Sec23p_Sec24p_Erv29p COPII formation
   KLMA_20033_COP_coated [endoplasmic reticulum] => KLMA 20033 COP coated [cytoplasm]

894. KLMA_20033_COPII_common_ERGLA_Ypt1p_Uso1p_bug1p_Bet3p_Bet5p_Trs20p_Trs23p_Trs31p_Trs33p COPII fusion
   H2O [cytoplasm] + GTP [cytoplasm] + KLMA 20033 COP coated [cytoplasm] => H+ [cytoplasm] + phosphate [cytoplasm] + GDP [cytoplasm] + KLMA_20033[Golgi] [Golgi]

895. KLMA 20048 ERAD misfold sec Kar2p complex
   19 H2O[endoplasmic reticulum] + 19 ATP [endoplasmic reticulum] + KLMA_20048 [endoplasmic reticulum] => 19 H+[endoplasmic reticulum] + 19 phosphate [endoplasmic reticulum] + 19 ADP [endoplasmic reticulum] + KLMA_20048_misf [endoplasmic reticulum]

896. KLMA_30124_GPI_GPI transfer using sugar and lipid dispatched from misfolded GPI protein_GPIR_complex
   6-O-2-O-alpha-D-mannosyl-(1-2)-{alpha-D-mannosyl-2-O-((2-aminoethyl)phosphoryl)-(1-2)-alpha-D-mannosyl-(1-6)-2-O-((2-aminoethyl)phosphoryl)-alpha-D-mannosyl-(1-4)-alpha-D-glucosaminyl}-O-inositol-P-ceramide C (C26) [endoplasmic reticulum] + KLMA_30124 [endoplasmic reticulum] => H2O[endoplasmic reticulum] + KLMA_30124_GPI_G6 [endoplasmic reticulum]

897. KLMA 30124 GPI G6 ERAD misfold sec Kar2p complex
   5 H2O[endoplasmic reticulum] + 5 ATP [endoplasmic reticulum] + KLMA_30124_GPI_G6 [endoplasmic reticulum] => 5 H+[endoplasmic reticulum] + 5 phosphate [endoplasmic reticulum] + 5 ADP [endoplasmic reticulum] + KLMA_30124_GPI_G6_misf [endoplasmic reticulum]

898. KLMA_30124_GPI_G6_COPII_GPI_ERGL1C_sec_Sec12p_Sar1p_Sec23p_Sec24p_Emp24p_Erp1p_Erp2p_Erv25p_Bos1p_Bet1p_complex Pre budding complex forming for GPI-anchored proteins
   H2O[endoplasmic reticulum] + GTP [endoplasmic reticulum] + KLMA_30124_GPI_G6 [endoplasmic reticulum] => H+[endoplasmic reticulum] + GDP [endoplasmic reticulum] + phosphate [endoplasmic reticulum] + KLMA_30124_GPI_G6_GPI_G1_COP [endoplasmic reticulum]

899. KLMA_30124_GPI_G6_COPII_GPI_ERGLB_Sec13p_Sec31p_Sec16p_Sed4p_Sec5p_Sec17p COPII formation
   KLMA_30124_GPI_G6_GPI_G1_COP [endoplasmic reticulum] => KLMA 30124 GPI G6 GPI G2 COP [cytoplasm]

900. KLMA_30124_GPI_G6_COPII_GPI_ERGLB_Ypt1p_Uso1p_bug1p_Bet3p_Bet5p_Trs20p_Trs23p_Trs31p_Trs33p COPII fusion
   H2O [cytoplasm] + GTP [cytoplasm] + KLMA 30124 GPI G6 GPI G2 COP [cytoplasm] => H+ [cytoplasm] + phosphate [cytoplasm] + GDP [cytoplasm] + KLMA 30124 GPI G6[Golgi] [Golgi]

901. KLMA 20048 cycle accumulation sec acc kar2p complex
   190 H2O[endoplasmic reticulum] + 190 ATP [endoplasmic reticulum] + KLMA_20048_misf2 [endoplasmic reticulum] => 190 H+[endoplasmic reticulum] + 190 phosphate [endoplasmic reticulum] + 190 ADP [endoplasmic reticulum] + KLMA_20048_misfolding_acc [endoplasmic reticulum]

902. KLMA_20048_s_COPII_normal_ERGL1A_sec_Sec12p_Sar1p_Sec23p_Sec24p_Erv29p_Bet1p_Bos1p_complex Pre budding complex forming for soluble proteins
   H2O[endoplasmic reticulum] + GTP [endoplasmic reticulum] + KLMA_20048 [endoplasmic reticulum] => H+[endoplasmic reticulum] + GDP [endoplasmic reticulum] + phosphate [endoplasmic reticulum] + KLMA_20048_COP_coated [endoplasmic reticulum]

903. KLMA_20048_COPII_common_ERGLA_Sec12p_Sar1p_Sec23p_Sec24p_Erv29p COPII formation
   KLMA_20048_COP_coated [endoplasmic reticulum] => KLMA 20048 COP coated [cytoplasm]

904. KLMA_20048_COPII_common_ERGLA_Ypt1p_Uso1p_bug1p_Bet3p_Bet5p_Trs20p_Trs23p_Trs31p_Trs33p COPII fusion
   H2O [cytoplasm] + GTP [cytoplasm] + KLMA 20048 COP coated [cytoplasm] => H+ [cytoplasm] + phosphate [cytoplasm] + GDP [cytoplasm] + KLMA_20048[Golgi] [Golgi]

905. KLMA_20085_GPI_removal of the unsaturated acyl chain at the sn-2 position of diacylglycerol to form lyso-GPI_Per1p
   H2O[endoplasmic reticulum] + KLMA_20085_GPI_G2 [endoplasmic reticulum] => oleate [endoplasmic reticulum] + KLMA_20085_GPI_G3 [endoplasmic reticulum]

906. KLMA_20085_GPI_C26 saturated acyl chain is transferred to the sn-2 position_Gup1p
   hexacosanoyl-CoA [endoplasmic reticulum] + KLMA_20085_GPI_G3 [endoplasmic reticulum] => H+[endoplasmic reticulum] + coenzyme A[endoplasmic reticulum] + KLMA_20085_GPI_G4 [endoplasmic reticulum]

907. KLMA_20085_GPI_the lipid moiety is further changed to ceramide consisting of PHS with a hydroxy-C26 fatty acid_Cwh43p_Gpi7p_Mcd4p_complex
   ceramide-3(C26) [endoplasmic reticulum] + KLMA_20085_GPI_G4 [endoplasmic reticulum] => 1,2-diacyl-sn-glycerol[endoplasmic reticulum] + KLMA_20085_GPI_G5 [endoplasmic reticulum]

908. KLMA_20085_GPI_removes a PEtN on the second mannose_Ted1p
   H2O[endoplasmic reticulum] + KLMA_20085_GPI_G5 [endoplasmic reticulum] => O-phosphoethanolamine [endoplasmic reticulum] + KLMA_20085_GPI_G6 [endoplasmic reticulum]

909. KLMA_20085_GPI_G6_M9_ER demanosylation_s_ERAD3A_sec_Mns1p_complex
   H2O[endoplasmic reticulum] + KLMA_20085_GPI_G6_M9_misf_G1 [endoplasmic reticulum] => D-mannose [endoplasmic reticulum] + KLMA_20085_GPI_G6_M9_misf_G2 [endoplasmic reticulum]

910. KLMA_20085_GPI_G6_M9_ERNG_FL_NG_Htm1p_Pdi1P complex ER demanosylation
   H2O[endoplasmic reticulum] + KLMA_20085_GPI_G6_M9_misf_G2 [endoplasmic reticulum] => D-mannose [endoplasmic reticulum] + KLMA_20085_GPI_G6_M9_misf_G3 [endoplasmic reticulum]

911. KLMA 20085 GPI G6 M9 GPImisfoldII
   H2O[endoplasmic reticulum] + KLMA_20085_GPI_G6_M9_misf_G3 [endoplasmic reticulum] => 6-O-2-O-alpha-D-mannosyl-(1-2)-{alpha-D-mannosyl-2-O-((2-aminoethyl)phosphoryl)-(1-2)-alpha-D-mannosyl-(1-6)-2-O-((2-aminoethyl)phosphoryl)-alpha-D-mannosyl-(1-4)-alpha-D-glucosaminyl}-O-inositol-P-ceramide C (C26) [endoplasmic reticulum] + KLMA_20085_GPI_G6_M9_misf_G4 [endoplasmic reticulum]

912. KLMA_30164_GPI_GPI transfer using sugar and lipid dispatched from misfolded GPI protein_GPIR_complex
   6-O-2-O-alpha-D-mannosyl-(1-2)-{alpha-D-mannosyl-2-O-((2-aminoethyl)phosphoryl)-(1-2)-alpha-D-mannosyl-(1-6)-2-O-((2-aminoethyl)phosphoryl)-alpha-D-mannosyl-(1-4)-alpha-D-glucosaminyl}-O-inositol-P-ceramide C (C26) [endoplasmic reticulum] + KLMA_30164 [endoplasmic reticulum] => H2O[endoplasmic reticulum] + KLMA_30164_GPI_G6 [endoplasmic reticulum]

913. KLMA_30164_GPI_G6_ERNG_NG_OSTC_complex ER N-glycosylation
   2 Glucose(3)Mannose(9)GlucoseNAc(2)-PP-dolichol [endoplasmic reticulum] + KLMA_30164_GPI_G6 [endoplasmic reticulum] => 2 dolichyl phosphate[endoplasmic reticulum] + KLMA_30164_GPI_G6_G3M9 [endoplasmic reticulum]

914. KLMA_30164_GPI_G6_ERNG_FLI_NG_Cwh41p_complex ER Glycan trimming I
   2 H2O[endoplasmic reticulum] + KLMA_30164_GPI_G6_G3M9 [endoplasmic reticulum] => 2 D-glucose[endoplasmic reticulum] + KLMA_30164_GPI_G6_G2M9 [endoplasmic reticulum]

915. KLMA_30164_GPI_G6_ERNG_FLII_NG_Rot2p_complex ER Glycan trimming II
   2 H2O[endoplasmic reticulum] + KLMA_30164_GPI_G6_G2M9 [endoplasmic reticulum] => 2 D-glucose[endoplasmic reticulum] + KLMA_30164_GPI_G6_G1M9 [endoplasmic reticulum]

916. KLMA_30164_GPI_G6_ERNG_FLIII_NG_Rot2p_complex ER Glycan trimming III
   2 H2O[endoplasmic reticulum] + KLMA_30164_GPI_G6_G1M9 [endoplasmic reticulum] => 2 D-glucose[endoplasmic reticulum] + KLMA_30164_GPI_G6_M9 [endoplasmic reticulum]

917. KLMA_30164_GPI_G6_ERNG_FLIV_NG_Mns1p_complex ER demanosylation I
   2 H2O[endoplasmic reticulum] + KLMA_30164_GPI_G6_M9 [endoplasmic reticulum] => 2 D-mannose [endoplasmic reticulum] + KLMA_30164_GPI_G6_M8 [endoplasmic reticulum]

918. KLMA_30164_GPI_G6_M8_COPII_GPI_ERGL1C_sec_Sec12p_Sar1p_Sec23p_Sec24p_Emp24p_Erp1p_Erp2p_Erv25p_Bos1p_Bet1p_complex Pre budding complex forming for GPI-anchored proteins
   H2O[endoplasmic reticulum] + GTP [endoplasmic reticulum] + KLMA_30164_GPI_G6_M8 [endoplasmic reticulum] => H+[endoplasmic reticulum] + GDP [endoplasmic reticulum] + phosphate [endoplasmic reticulum] + KLMA_30164_GPI_G6_M8_GPI_G1_COP [endoplasmic reticulum]

919. KLMA_30164_GPI_G6_M8_COPII_GPI_ERGLB_Sec13p_Sec31p_Sec16p_Sed4p_Sec5p_Sec17p COPII formation
   KLMA_30164_GPI_G6_M8_GPI_G1_COP [endoplasmic reticulum] => KLMA 30164 GPI G6 M8 GPI G2 COP [cytoplasm]

920. KLMA_30164_GPI_G6_M8_COPII_GPI_ERGLB_Ypt1p_Uso1p_bug1p_Bet3p_Bet5p_Trs20p_Trs23p_Trs31p_Trs33p COPII fusion
   H2O [cytoplasm] + GTP [cytoplasm] + KLMA 30164 GPI G6 M8 GPI G2 COP [cytoplasm] => H+ [cytoplasm] + phosphate [cytoplasm] + GDP [cytoplasm] + KLMA 30164 GPI G6 M8[Golgi] [Golgi]

921. KLMA 30164 GPI G6 M9 ERAD misfold sec Kar2p complex
   11 H2O[endoplasmic reticulum] + 11 ATP [endoplasmic reticulum] + KLMA_30164_GPI_G6_M9 [endoplasmic reticulum] => 11 H+[endoplasmic reticulum] + 11 phosphate [endoplasmic reticulum] + 11 ADP [endoplasmic reticulum] + KLMA_30164_GPI_G6_M9_misf [endoplasmic reticulum]

922. KLMA 20085 GPI G6 M9 cycle accumulation sec acc kar2p complex
   50 H2O[endoplasmic reticulum] + 50 ATP [endoplasmic reticulum] + KLMA_20085_GPI_G6_M9_misf2 [endoplasmic reticulum] => 50 H+[endoplasmic reticulum] + 50 phosphate [endoplasmic reticulum] + 50 ADP [endoplasmic reticulum] + KLMA_20085_GPI_G6_M9_misfolding_acc [endoplasmic reticulum]

923. KLMA 20093 ERAD misfold sec Kar2p complex
   6 H2O[endoplasmic reticulum] + 6 ATP [endoplasmic reticulum] + KLMA_20093 [endoplasmic reticulum] => 6 H+[endoplasmic reticulum] + 6 phosphate [endoplasmic reticulum] + 6 ADP [endoplasmic reticulum] + KLMA_20093_misf [endoplasmic reticulum]

924. KLMA 20093 cycle accumulation sec acc kar2p complex
   60 H2O[endoplasmic reticulum] + 60 ATP [endoplasmic reticulum] + KLMA_20093_misf2 [endoplasmic reticulum] => 60 H+[endoplasmic reticulum] + 60 phosphate [endoplasmic reticulum] + 60 ADP [endoplasmic reticulum] + KLMA_20093_misfolding_acc [endoplasmic reticulum]

925. KLMA_20093_s_COPII_normal_ERGL1A_sec_Sec12p_Sar1p_Sec23p_Sec24p_Erv29p_Bet1p_Bos1p_complex Pre budding complex forming for soluble proteins
   H2O[endoplasmic reticulum] + GTP [endoplasmic reticulum] + KLMA_20093 [endoplasmic reticulum] => H+[endoplasmic reticulum] + GDP [endoplasmic reticulum] + phosphate [endoplasmic reticulum] + KLMA_20093_COP_coated [endoplasmic reticulum]

926. KLMA_20093_COPII_common_ERGLA_Sec12p_Sar1p_Sec23p_Sec24p_Erv29p COPII formation
   KLMA_20093_COP_coated [endoplasmic reticulum] => KLMA 20093 COP coated [cytoplasm]

927. KLMA_20093_COPII_common_ERGLA_Ypt1p_Uso1p_bug1p_Bet3p_Bet5p_Trs20p_Trs23p_Trs31p_Trs33p COPII fusion
   H2O [cytoplasm] + GTP [cytoplasm] + KLMA 20093 COP coated [cytoplasm] => H+ [cytoplasm] + phosphate [cytoplasm] + GDP [cytoplasm] + KLMA_20093[Golgi] [Golgi]

928. KLMA 20099 ERAD misfold sec Kar2p complex
   7 H2O[endoplasmic reticulum] + 7 ATP [endoplasmic reticulum] + KLMA_20099 [endoplasmic reticulum] => 7 H+[endoplasmic reticulum] + 7 phosphate [endoplasmic reticulum] + 7 ADP [endoplasmic reticulum] + KLMA_20099_misf [endoplasmic reticulum]

929. KLMA 20099 cycle accumulation sec acc kar2p complex
   70 H2O[endoplasmic reticulum] + 70 ATP [endoplasmic reticulum] + KLMA_20099_misf2 [endoplasmic reticulum] => 70 H+[endoplasmic reticulum] + 70 phosphate [endoplasmic reticulum] + 70 ADP [endoplasmic reticulum] + KLMA_20099_misfolding_acc [endoplasmic reticulum]

930. KLMA_20099_COPII_TransM_ERGL1B_sec_Sec12p_Sar1p_Sec23p_Sec24p_Bet1p_Bos1p_complex Pre budding complex forming for soluble proteins
   H2O[endoplasmic reticulum] + GTP [endoplasmic reticulum] + KLMA_20099 [endoplasmic reticulum] => H+[endoplasmic reticulum] + GDP [endoplasmic reticulum] + phosphate [endoplasmic reticulum] + KLMA_20099_COP_coated [endoplasmic reticulum]

931. KLMA_20099_COPII_common_ERGLA_Sec12p_Sar1p_Sec23p_Sec24p_Erv29p COPII formation
   KLMA_20099_COP_coated [endoplasmic reticulum] => KLMA 20099 COP coated [cytoplasm]

932. KLMA_20099_COPII_common_ERGLA_Ypt1p_Uso1p_bug1p_Bet3p_Bet5p_Trs20p_Trs23p_Trs31p_Trs33p COPII fusion
   H2O [cytoplasm] + GTP [cytoplasm] + KLMA 20099 COP coated [cytoplasm] => H+ [cytoplasm] + phosphate [cytoplasm] + GDP [cytoplasm] + KLMA_20099[Golgi] [Golgi]

933. KLMA_20114_OG_M1_M9_ER demanosylation_s_ERAD3A_sec_Mns1p_complex
   H2O[endoplasmic reticulum] + KLMA_20114_OG_M1_M9_misf_G1 [endoplasmic reticulum] => D-mannose [endoplasmic reticulum] + KLMA_20114_OG_M1_M9_misf_G2 [endoplasmic reticulum]

934. KLMA_20114_OG_M1_M9_ERNG_FL_NG_Htm1p_Pdi1P complex ER demanosylation
   H2O[endoplasmic reticulum] + KLMA_20114_OG_M1_M9_misf_G2 [endoplasmic reticulum] => D-mannose [endoplasmic reticulum] + KLMA_20114_OG_M1_M9_misf_G3 [endoplasmic reticulum]

935. KLMA 20114 OG M1 M9 cycle accumulation sec acc kar2p complex
   120 H2O[endoplasmic reticulum] + 120 ATP [endoplasmic reticulum] + KLMA_20114_OG_M1_M9_misf2 [endoplasmic reticulum] => 120 H+[endoplasmic reticulum] + 120 phosphate [endoplasmic reticulum] + 120 ADP [endoplasmic reticulum] + KLMA_20114_OG_M1_M9_misfolding_acc [endoplasmic reticulum]

936. KLMA 20129 ERAD misfold sec Kar2p complex
   7 H2O[endoplasmic reticulum] + 7 ATP [endoplasmic reticulum] + KLMA_20129 [endoplasmic reticulum] => 7 H+[endoplasmic reticulum] + 7 phosphate [endoplasmic reticulum] + 7 ADP [endoplasmic reticulum] + KLMA_20129_misf [endoplasmic reticulum]

937. KLMA 20129 cycle accumulation sec acc kar2p complex
   70 H2O[endoplasmic reticulum] + 70 ATP [endoplasmic reticulum] + KLMA_20129_misf2 [endoplasmic reticulum] => 70 H+[endoplasmic reticulum] + 70 phosphate [endoplasmic reticulum] + 70 ADP [endoplasmic reticulum] + KLMA_20129_misfolding_acc [endoplasmic reticulum]

938. KLMA_20129_COPII_TransM_ERGL1B_sec_Sec12p_Sar1p_Sec23p_Sec24p_Bet1p_Bos1p_complex Pre budding complex forming for soluble proteins
   H2O[endoplasmic reticulum] + GTP [endoplasmic reticulum] + KLMA_20129 [endoplasmic reticulum] => H+[endoplasmic reticulum] + GDP [endoplasmic reticulum] + phosphate [endoplasmic reticulum] + KLMA_20129_COP_coated [endoplasmic reticulum]

939. KLMA_20129_COPII_common_ERGLA_Sec12p_Sar1p_Sec23p_Sec24p_Erv29p COPII formation
   KLMA_20129_COP_coated [endoplasmic reticulum] => KLMA 20129 COP coated [cytoplasm]

940. KLMA_20129_COPII_common_ERGLA_Ypt1p_Uso1p_bug1p_Bet3p_Bet5p_Trs20p_Trs23p_Trs31p_Trs33p COPII fusion
   H2O [cytoplasm] + GTP [cytoplasm] + KLMA 20129 COP coated [cytoplasm] => H+ [cytoplasm] + phosphate [cytoplasm] + GDP [cytoplasm] + KLMA_20129[Golgi] [Golgi]

941. KLMA_20151_M9_ER demanosylation_s_ERAD3A_sec_Mns1p_complex
   3 H2O[endoplasmic reticulum] + KLMA_20151_M9_misf_G1 [endoplasmic reticulum] => 3 D-mannose [endoplasmic reticulum] + KLMA_20151_M9_misf_G2 [endoplasmic reticulum]

942. KLMA_20151_M9_ERNG_FL_NG_Htm1p_Pdi1P complex ER demanosylation
   3 H2O[endoplasmic reticulum] + KLMA_20151_M9_misf_G2 [endoplasmic reticulum] => 3 D-mannose [endoplasmic reticulum] + KLMA_20151_M9_misf_G3 [endoplasmic reticulum]

943. KLMA 20151 M9 cycle accumulation sec acc kar2p complex
   140 H2O[endoplasmic reticulum] + 140 ATP [endoplasmic reticulum] + KLMA_20151_M9_misf2 [endoplasmic reticulum] => 140 H+[endoplasmic reticulum] + 140 phosphate [endoplasmic reticulum] + 140 ADP [endoplasmic reticulum] + KLMA_20151_M9_misfolding_acc [endoplasmic reticulum]

944. KLMA 20193 ERAD misfold sec Kar2p complex
   21 H2O[endoplasmic reticulum] + 21 ATP [endoplasmic reticulum] + KLMA_20193 [endoplasmic reticulum] => 21 H+[endoplasmic reticulum] + 21 phosphate [endoplasmic reticulum] + 21 ADP [endoplasmic reticulum] + KLMA_20193_misf [endoplasmic reticulum]

945. KLMA 20193 cycle accumulation sec acc kar2p complex
   210 H2O[endoplasmic reticulum] + 210 ATP [endoplasmic reticulum] + KLMA_20193_misf2 [endoplasmic reticulum] => 210 H+[endoplasmic reticulum] + 210 phosphate [endoplasmic reticulum] + 210 ADP [endoplasmic reticulum] + KLMA_20193_misfolding_acc [endoplasmic reticulum]

946. KLMA_20193_COPII_TransM_ERGL1B_sec_Sec12p_Sar1p_Sec23p_Sec24p_Bet1p_Bos1p_complex Pre budding complex forming for soluble proteins
   H2O[endoplasmic reticulum] + GTP [endoplasmic reticulum] + KLMA_20193 [endoplasmic reticulum] => H+[endoplasmic reticulum] + GDP [endoplasmic reticulum] + phosphate [endoplasmic reticulum] + KLMA_20193_COP_coated [endoplasmic reticulum]

947. KLMA_20193_COPII_common_ERGLA_Sec12p_Sar1p_Sec23p_Sec24p_Erv29p COPII formation
   KLMA_20193_COP_coated [endoplasmic reticulum] => KLMA 20193 COP coated [cytoplasm]

948. KLMA_20193_COPII_common_ERGLA_Ypt1p_Uso1p_bug1p_Bet3p_Bet5p_Trs20p_Trs23p_Trs31p_Trs33p COPII fusion
   H2O [cytoplasm] + GTP [cytoplasm] + KLMA 20193 COP coated [cytoplasm] => H+ [cytoplasm] + phosphate [cytoplasm] + GDP [cytoplasm] + KLMA_20193[Golgi] [Golgi]

949. KLMA 20202 ERAD misfold sec Kar2p complex
   12 H2O[endoplasmic reticulum] + 12 ATP [endoplasmic reticulum] + KLMA_20202 [endoplasmic reticulum] => 12 H+[endoplasmic reticulum] + 12 phosphate [endoplasmic reticulum] + 12 ADP [endoplasmic reticulum] + KLMA_20202_misf [endoplasmic reticulum]

950. KLMA 20202 cycle accumulation sec acc kar2p complex
   120 H2O[endoplasmic reticulum] + 120 ATP [endoplasmic reticulum] + KLMA_20202_misf2 [endoplasmic reticulum] => 120 H+[endoplasmic reticulum] + 120 phosphate [endoplasmic reticulum] + 120 ADP [endoplasmic reticulum] + KLMA_20202_misfolding_acc [endoplasmic reticulum]

951. KLMA_20202_s_COPII_normal_ERGL1A_sec_Sec12p_Sar1p_Sec23p_Sec24p_Erv29p_Bet1p_Bos1p_complex Pre budding complex forming for soluble proteins
   H2O[endoplasmic reticulum] + GTP [endoplasmic reticulum] + KLMA_20202 [endoplasmic reticulum] => H+[endoplasmic reticulum] + GDP [endoplasmic reticulum] + phosphate [endoplasmic reticulum] + KLMA_20202_COP_coated [endoplasmic reticulum]

952. KLMA_20202_COPII_common_ERGLA_Sec12p_Sar1p_Sec23p_Sec24p_Erv29p COPII formation
   KLMA_20202_COP_coated [endoplasmic reticulum] => KLMA 20202 COP coated [cytoplasm]

953. KLMA_20202_COPII_common_ERGLA_Ypt1p_Uso1p_bug1p_Bet3p_Bet5p_Trs20p_Trs23p_Trs31p_Trs33p COPII fusion
   H2O [cytoplasm] + GTP [cytoplasm] + KLMA 20202 COP coated [cytoplasm] => H+ [cytoplasm] + phosphate [cytoplasm] + GDP [cytoplasm] + KLMA_20202[Golgi] [Golgi]

954. KLMA 20208 ERAD misfold sec Kar2p complex
   11 H2O[endoplasmic reticulum] + 11 ATP [endoplasmic reticulum] + KLMA_20208 [endoplasmic reticulum] => 11 H+[endoplasmic reticulum] + 11 phosphate [endoplasmic reticulum] + 11 ADP [endoplasmic reticulum] + KLMA_20208_misf [endoplasmic reticulum]

955. KLMA 20208 cycle accumulation sec acc kar2p complex
   110 H2O[endoplasmic reticulum] + 110 ATP [endoplasmic reticulum] + KLMA_20208_misf2 [endoplasmic reticulum] => 110 H+[endoplasmic reticulum] + 110 phosphate [endoplasmic reticulum] + 110 ADP [endoplasmic reticulum] + KLMA_20208_misfolding_acc [endoplasmic reticulum]

956. KLMA_20208_COPII_TransM_ERGL1B_sec_Sec12p_Sar1p_Sec23p_Sec24p_Bet1p_Bos1p_complex Pre budding complex forming for soluble proteins
   H2O[endoplasmic reticulum] + GTP [endoplasmic reticulum] + KLMA_20208 [endoplasmic reticulum] => H+[endoplasmic reticulum] + GDP [endoplasmic reticulum] + phosphate [endoplasmic reticulum] + KLMA_20208_COP_coated [endoplasmic reticulum]

957. KLMA_20208_COPII_common_ERGLA_Sec12p_Sar1p_Sec23p_Sec24p_Erv29p COPII formation
   KLMA_20208_COP_coated [endoplasmic reticulum] => KLMA 20208 COP coated [cytoplasm]

958. KLMA_20208_COPII_common_ERGLA_Ypt1p_Uso1p_bug1p_Bet3p_Bet5p_Trs20p_Trs23p_Trs31p_Trs33p COPII fusion
   H2O [cytoplasm] + GTP [cytoplasm] + KLMA 20208 COP coated [cytoplasm] => H+ [cytoplasm] + phosphate [cytoplasm] + GDP [cytoplasm] + KLMA_20208[Golgi] [Golgi]

959. KLMA_20221_M9_ER demanosylation_s_ERAD3A_sec_Mns1p_complex
   2 H2O[endoplasmic reticulum] + KLMA_20221_M9_misf_G1 [endoplasmic reticulum] => 2 D-mannose [endoplasmic reticulum] + KLMA_20221_M9_misf_G2 [endoplasmic reticulum]

960. KLMA_20221_M9_ERNG_FL_NG_Htm1p_Pdi1P complex ER demanosylation
   2 H2O[endoplasmic reticulum] + KLMA_20221_M9_misf_G2 [endoplasmic reticulum] => 2 D-mannose [endoplasmic reticulum] + KLMA_20221_M9_misf_G3 [endoplasmic reticulum]

961. KLMA 20221 M9 cycle accumulation sec acc kar2p complex
   140 H2O[endoplasmic reticulum] + 140 ATP [endoplasmic reticulum] + KLMA_20221_M9_misf2 [endoplasmic reticulum] => 140 H+[endoplasmic reticulum] + 140 phosphate [endoplasmic reticulum] + 140 ADP [endoplasmic reticulum] + KLMA_20221_M9_misfolding_acc [endoplasmic reticulum]

962. KLMA 20258 ERAD misfold sec Kar2p complex
   13 H2O[endoplasmic reticulum] + 13 ATP [endoplasmic reticulum] + KLMA_20258 [endoplasmic reticulum] => 13 H+[endoplasmic reticulum] + 13 phosphate [endoplasmic reticulum] + 13 ADP [endoplasmic reticulum] + KLMA_20258_misf [endoplasmic reticulum]

963. KLMA 20258 cycle accumulation sec acc kar2p complex
   130 H2O[endoplasmic reticulum] + 130 ATP [endoplasmic reticulum] + KLMA_20258_misf2 [endoplasmic reticulum] => 130 H+[endoplasmic reticulum] + 130 phosphate [endoplasmic reticulum] + 130 ADP [endoplasmic reticulum] + KLMA_20258_misfolding_acc [endoplasmic reticulum]

964. KLMA_20258_COPII_TransM_ERGL1B_sec_Sec12p_Sar1p_Sec23p_Sec24p_Bet1p_Bos1p_complex Pre budding complex forming for soluble proteins
   H2O[endoplasmic reticulum] + GTP [endoplasmic reticulum] + KLMA_20258 [endoplasmic reticulum] => H+[endoplasmic reticulum] + GDP [endoplasmic reticulum] + phosphate [endoplasmic reticulum] + KLMA_20258_COP_coated [endoplasmic reticulum]

965. KLMA_20258_COPII_common_ERGLA_Sec12p_Sar1p_Sec23p_Sec24p_Erv29p COPII formation
   KLMA_20258_COP_coated [endoplasmic reticulum] => KLMA 20258 COP coated [cytoplasm]

966. KLMA_20258_COPII_common_ERGLA_Ypt1p_Uso1p_bug1p_Bet3p_Bet5p_Trs20p_Trs23p_Trs31p_Trs33p COPII fusion
   H2O [cytoplasm] + GTP [cytoplasm] + KLMA 20258 COP coated [cytoplasm] => H+ [cytoplasm] + phosphate [cytoplasm] + GDP [cytoplasm] + KLMA_20258[Golgi] [Golgi]

967. KLMA 20262 ERAD misfold sec Kar2p complex
   7 H2O[endoplasmic reticulum] + 7 ATP [endoplasmic reticulum] + KLMA_20262 [endoplasmic reticulum] => 7 H+[endoplasmic reticulum] + 7 phosphate [endoplasmic reticulum] + 7 ADP [endoplasmic reticulum] + KLMA_20262_misf [endoplasmic reticulum]

968. KLMA 20262 cycle accumulation sec acc kar2p complex
   70 H2O[endoplasmic reticulum] + 70 ATP [endoplasmic reticulum] + KLMA_20262_misf2 [endoplasmic reticulum] => 70 H+[endoplasmic reticulum] + 70 phosphate [endoplasmic reticulum] + 70 ADP [endoplasmic reticulum] + KLMA_20262_misfolding_acc [endoplasmic reticulum]

969. KLMA_20262_COPII_TransM_ERGL1B_sec_Sec12p_Sar1p_Sec23p_Sec24p_Bet1p_Bos1p_complex Pre budding complex forming for soluble proteins
   H2O[endoplasmic reticulum] + GTP [endoplasmic reticulum] + KLMA_20262 [endoplasmic reticulum] => H+[endoplasmic reticulum] + GDP [endoplasmic reticulum] + phosphate [endoplasmic reticulum] + KLMA_20262_COP_coated [endoplasmic reticulum]

970. KLMA_20262_COPII_common_ERGLA_Sec12p_Sar1p_Sec23p_Sec24p_Erv29p COPII formation
   KLMA_20262_COP_coated [endoplasmic reticulum] => KLMA 20262 COP coated [cytoplasm]

971. KLMA_20262_COPII_common_ERGLA_Ypt1p_Uso1p_bug1p_Bet3p_Bet5p_Trs20p_Trs23p_Trs31p_Trs33p COPII fusion
   H2O [cytoplasm] + GTP [cytoplasm] + KLMA 20262 COP coated [cytoplasm] => H+ [cytoplasm] + phosphate [cytoplasm] + GDP [cytoplasm] + KLMA_20262[Golgi] [Golgi]

972. KLMA_20272_OG_M1_M9_ER demanosylation_s_ERAD3A_sec_Mns1p_complex
   3 H2O[endoplasmic reticulum] + KLMA_20272_OG_M1_M9_misf_G1 [endoplasmic reticulum] => 3 D-mannose [endoplasmic reticulum] + KLMA_20272_OG_M1_M9_misf_G2 [endoplasmic reticulum]

973. KLMA_20272_OG_M1_M9_ERNG_FL_NG_Htm1p_Pdi1P complex ER demanosylation
   3 H2O[endoplasmic reticulum] + KLMA_20272_OG_M1_M9_misf_G2 [endoplasmic reticulum] => 3 D-mannose [endoplasmic reticulum] + KLMA_20272_OG_M1_M9_misf_G3 [endoplasmic reticulum]

974. KLMA 20272 OG M1 M9 cycle accumulation sec acc kar2p complex
   220 H2O[endoplasmic reticulum] + 220 ATP [endoplasmic reticulum] + KLMA_20272_OG_M1_M9_misf2 [endoplasmic reticulum] => 220 H+[endoplasmic reticulum] + 220 phosphate [endoplasmic reticulum] + 220 ADP [endoplasmic reticulum] + KLMA_20272_OG_M1_M9_misfolding_acc [endoplasmic reticulum]

975. KLMA_20284_M9_ER demanosylation_s_ERAD3A_sec_Mns1p_complex
   H2O[endoplasmic reticulum] + KLMA_20284_M9_misf_G1 [endoplasmic reticulum] => D-mannose [endoplasmic reticulum] + KLMA_20284_M9_misf_G2 [endoplasmic reticulum]

976. KLMA_20284_M9_ERNG_FL_NG_Htm1p_Pdi1P complex ER demanosylation
   H2O[endoplasmic reticulum] + KLMA_20284_M9_misf_G2 [endoplasmic reticulum] => D-mannose [endoplasmic reticulum] + KLMA_20284_M9_misf_G3 [endoplasmic reticulum]

977. KLMA 20284 M9 cycle accumulation sec acc kar2p complex
   140 H2O[endoplasmic reticulum] + 140 ATP [endoplasmic reticulum] + KLMA_20284_M9_misf2 [endoplasmic reticulum] => 140 H+[endoplasmic reticulum] + 140 phosphate [endoplasmic reticulum] + 140 ADP [endoplasmic reticulum] + KLMA_20284_M9_misfolding_acc [endoplasmic reticulum]

978. KLMA 20308 ERAD misfold sec Kar2p complex
   9 H2O[endoplasmic reticulum] + 9 ATP [endoplasmic reticulum] + KLMA_20308 [endoplasmic reticulum] => 9 H+[endoplasmic reticulum] + 9 phosphate [endoplasmic reticulum] + 9 ADP [endoplasmic reticulum] + KLMA_20308_misf [endoplasmic reticulum]

979. KLMA 20308 cycle accumulation sec acc kar2p complex
   90 H2O[endoplasmic reticulum] + 90 ATP [endoplasmic reticulum] + KLMA_20308_misf2 [endoplasmic reticulum] => 90 H+[endoplasmic reticulum] + 90 phosphate [endoplasmic reticulum] + 90 ADP [endoplasmic reticulum] + KLMA_20308_misfolding_acc [endoplasmic reticulum]

Subsystem: Transport